One subsystem of AGORA2 Helicobacter pylori SNT49, a genome-scale metabolic model of Helicobacter pylori SNT49, version 2.01: 4 reactions and 1 gene.
Reactions are grouped by the subsystem they have in other AGORA2 strains.

- Chloramphenicol + H+ + NADPH ⇌ H2O + NADP+ + Nitrosochloramphenicol in the cytoplasm. Chloramphenicol Microbiota nitroreduction, encoded by 1055530.4.668.peg.
- 4 H+ [cytoplasm] + 0.5 O2 [cytoplasm] + Ubiquinol-8 [cytoplasm] → H2O [cytoplasm] + 4 H+ [periplasm] + Ubiquinone-8 [cytoplasm]. Cytochrome Cbb3 oxidase (Ubiquinol), periplasmatic, no gene assigned.
- Clonazepam + 3 H+ + 3 NADPH ⇌ 7-Aminoclonazepam + 2 H2O + 3 NADP+ in the cytoplasm. Clonazepam Microbiota nitroreduction, encoded by 1055530.4.668.peg.
- 3 H+ + 3 NADPH + Nitrazepam, Benzalin, Neozepam ⇌ 7-Amino Nitrozepam + 2 H2O + 3 NADP+ in the cytoplasm. Nitrazepam Microbiota nitroreduction, encoded by 1055530.4.668.peg.

Subsystem: Drug metabolism